Path2Models BMID000000142112: Citrate cycle (TCA cycle)
Organism: Geitlerinema sp. PCC 7407
24 reactions and 18 genes.
The model assigns no subsystems; reactions are grouped by the KEGG pathway of their KEGG reaction, so a group may be only a fragment of its pathway. Arrows are two-way because the pipeline did not curate directions.

1. oxalosuccinate carboxy-lyase (2-oxoglutarate-forming) (MNXR5404_i), EC 1.1.1.41, 1.1.1.42, 4.1.1.-
   H(+) + oxalatosuccinate(3-) ⇌ CO(2) + 2-oxoglutarate  (intracellular)
   Genes: GEI7407_0819

2. Isocitrate:NAD+ oxidoreductase (decarboxylating) (MNXR31728_i), EC 1.1.1.286, 1.1.1.41
   NAD(+) + isocitrate(3-) ⇌ NADH(2-) + CO(2) + 2-oxoglutarate  (intracellular)
   Genes: GEI7407_0819

3. 2-oxoglutarate:ferredoxin oxidoreductase (decarboxylating) (MNXR3972_i), EC 1.2.7.3
   2 H(+) + CO(2) + 2 reduced ferredoxin + succinyl-CoA(5-) ⇌ CoA + 2 oxidized ferredoxin + 2-oxoglutarate  (intracellular)
   Genes: GEI7407_1189

4. R00621 (MNXR59171_i), EC 1.2.4.2
   2 H(+) + 2-oxoglutarate + Thiamine diphosphate ⇌ CO(2) + 3-Carboxy-1-hydroxypropyl-ThPP  (intracellular)
   Genes: GEI7407_1189

5. R03316 (MNXR59473_i), EC 1.2.4.2
   [Dihydrolipoyllysine-residue succinyltransferase] S-succinyldihydrolipoyllysine + Thiamine diphosphate ⇌ 3-Carboxy-1-hydroxypropyl-ThPP + Enzyme N6-(lipoyl)lysine  (intracellular)
   Genes: GEI7407_1189

6. R03270 (MNXR59470_i), EC 1.2.4.1
   H(+) + [Dihydrolipoyllysine-residue acetyltransferase] S-acetyldihydrolipoyllysine + Thiamine diphosphate ⇌ 2-Hydroxyethyl-ThPP + Enzyme N6-(lipoyl)lysine  (intracellular)
   Genes: GEI7407_2555 or GEI7407_2776 or GEI7407_1183 or GEI7407_1189

7. pyruvate:thiamin diphosphate acetaldehydetransferase (decarboxylating) (MNXR59103_i), EC 1.2.4.1, 2.2.1.6, 4.1.1.1
   H(+) + H(+) + pyruvate + Thiamine diphosphate ⇌ CO(2) + 2-Hydroxyethyl-ThPP  (intracellular)
   Genes: GEI7407_2555 or GEI7407_2776 or GEI7407_1127 or GEI7407_1261 or GEI7407_3226 or GEI7407_1183 or GEI7407_1189

8. ATP:oxaloacetate carboxy-lyase (transphosphorylating;phosphoenolpyruvate-forming) (MNXR4383_i), EC 4.1.1.49
   CO(2) + ADP + phosphoenolpyruvate ⇌ ATP + oxaloacetate  (intracellular)
   Genes: GEI7407_0977 or GEI7407_3411

9. acetyl-CoA:oxaloacetate C-acetyltransferase (thioester-hydrolysing) (MNXR1298_i), EC 2.3.3.1, 2.3.3.3, 4.1.3.7
   H2O + acetyl-CoA(4-) + oxaloacetate ⇌ H(+) + CoA + citrate  (intracellular)
   Genes: GEI7407_0053

10. citrate hydro-lyase (cis-aconitate-forming) (MNXR443_i), EC 4.2.1.3, 4.2.1.4
   H2O + cis-aconitate(3-) ⇌ citrate  (intracellular)
   Genes: GEI7407_1498

11. acetyl-CoA:oxaloacetate C-acetyltransferase [(pro-S)-carboxymethyl-forming, ADP-phosphorylating] (MNXR389_i), EC 2.3.3.8, 4.1.3.6
   CoA + citrate + ATP ⇌ acetyl-CoA(4-) + oxaloacetate + ADP + phosphate  (intracellular)
   Genes: GEI7407_0053

12. acetyl-CoA:enzyme N6-(dihydrolipoyl)lysine S-acetyltransferase (MNXR15075_i), EC 2.3.1.12
   dihydrolipoylprotein + acetyl-CoA(4-) ⇌ CoA + [Dihydrolipoyllysine-residue acetyltransferase] S-acetyldihydrolipoyllysine  (intracellular)
   Genes: GEI7407_1183 or GEI7407_1189 or GEI7407_2555 or GEI7407_2776

13. pyruvate:ferredoxin 2-oxidoreductase (CoA-acetylating) (MNXR56605_i), EC 1.2.7.-, 1.2.7.1
   H(+) + CO(2) + reduced ferredoxin + acetyl-CoA(4-) ⇌ CoA + oxidized ferredoxin + pyruvate  (intracellular)
   Genes: GEI7407_1183 or GEI7407_1189 or GEI7407_2555 or GEI7407_2776 or GEI7407_1923

14. (S)-malate:NAD+ oxidoreductase (MNXR3464_i), EC 1.1.1.299, 1.1.1.37, 1.1.1.38
   H(+) + NADH(2-) + oxaloacetate ⇌ NAD(+) + (S)-malate  (intracellular)
   Genes: GEI7407_3380

15. enzyme N6-(dihydrolipoyl)lysine:NAD+ oxidoreductase (MNXR60456_i), EC 1.8.1.4
   H(+) + NADH(2-) + Enzyme N6-(lipoyl)lysine ⇌ dihydrolipoylprotein + NAD(+)  (intracellular)
   Genes: GEI7407_1189 or GEI7407_1183 or GEI7407_2555 or GEI7407_2776

16. succinyl-CoA:enzyme N6-(dihydrolipoyl)lysine S-succinyltransferase (MNXR15076_i), EC 2.3.1.61
   dihydrolipoylprotein + succinyl-CoA(5-) ⇌ CoA + [Dihydrolipoyllysine-residue succinyltransferase] S-succinyldihydrolipoyllysine  (intracellular)
   Genes: GEI7407_1189

17. GTP:oxaloacetate carboxy-lyase (adding GTP;phosphoenolpyruvate-forming) (MNXR55831_i), EC 4.1.1.32
   H(+) + oxaloacetate + GTP ⇌ CO(2) + GDP(2-) + phosphoenolpyruvate  (intracellular)
   Genes: GEI7407_0977 or GEI7407_3411

18. ITP:oxaloacetate carboxy-lyase (adding ITP; phosphoenolpyruvate-forming) (MNXR57656_i), EC 4.1.1.32, 4.1.1.49
   H(+) + CO(2) + phosphoenolpyruvate + IDP ⇌ ITP(3-) + oxaloacetate  (intracellular)
   Genes: GEI7407_0977 or GEI7407_3411

19. Succinate:CoA ligase (IDP-forming) (MNXR59181_i), EC 6.2.1.4
   H(+) + phosphate + IDP + succinyl-CoA(5-) ⇌ CoA + succinate(2-) + ITP(3-)  (intracellular)
   Genes: GEI7407_0429 or GEI7407_0430

20. Succinate:CoA ligase (ADP-forming) (MNXR4958_i), EC 6.2.1.4, 6.2.1.5
   ADP + phosphate + succinyl-CoA(5-) ⇌ CoA + succinate(2-) + ATP  (intracellular)
   Genes: GEI7407_0429 or GEI7407_0430

21. Succinate:CoA ligase (GDP-forming) (MNXR55927_i), EC 6.2.1.4
   H(+) + CoA + succinate(2-) + GTP ⇌ GDP(2-) + phosphate + succinyl-CoA(5-)  (intracellular)
   Genes: GEI7407_0429 or GEI7407_0430

22. Succinate:ubiquinone oxidoreductase (MNXR35686_i), EC 1.3.5.1
   succinate(2-) + Ubiquinone ⇌ Ubiquinol + fumarate(2-)  (intracellular)
   Genes: GEI7407_1473 or GEI7407_3373

23. Isocitrate:NADP+ oxidoreductase (MNXR35657_i), EC 1.1.1.42
   H(+) + oxalatosuccinate(3-) + NADPH ⇌ NADP(+) + isocitrate(3-)  (intracellular)
   Genes: GEI7407_0819

24. isocitrate hydro-lyase (cis-aconitate-forming) (MNXR30609_i), EC 4.2.1.3
   H2O + cis-aconitate(3-) ⇌ isocitrate(3-)  (intracellular)
   Genes: GEI7407_1498